Phospholipid Biosynthesis CL(10:0/18:1(9Z)/10:0/18:1(9Z)) (SMP0559101)

Organism: Bacteroides graminisolvens DSM 19988 = JCM 15093
Category: Metabolite Pathway / Metabolic
Propagated by homology from SMP0001771

Description:
Phospholipids are membrane components in E. coli. The major phospholipids of E. coli are phosphatidylethanolamine, phosphatidylglycerol, and cardiolipin. All phospholipids contain sn-glycerol-3-phosphate esterified with fatty acids at the sn-1 and sn-2 positions. The reaction starts from a glycerone phosphate (dihydroxyacetone phosphate) produced in glycolysis. The glycerone phosphate is transformed into an sn-glycerol 3-phosphate (glycerol 3 phosphate) by NADPH-driven glycerol-3-phosphate dehydrogenase. sn-Glycerol 3-phosphate is transformed to a 1-acyl-sn-glycerol 3-phosphate (lysophosphatidic acid). This can be achieved by an sn-glycerol-3-phosphate acyltransferase that interacts either with a long-chain acyl-CoA or with an acyl-[acp]. The 1-acyl-sn-glycerol 3-phosphate is transformed into a 1,2-diacyl-sn-glycerol 3-phosphate (phosphatidic acid) through a 1-acylglycerol-3-phosphate O-acyltransferase. This compound is then converted into a CPD-diacylglycerol through a CTP phosphatidate cytididyltransferase. CPD-diacylglycerol can be transformed either into an L-1-phosphatidylserine or an L-1-phosphatidylglycerol-phosphate through a phosphatidylserine synthase or a phosphatidylglycerophosphate synthase, respectively. The L-1-phosphatidylserine transforms into L-1-phosphatidylethanolamine through a phosphatidylserine decarboxylase. On the other hand, L-1-phosphatidylglycerol-phosphate gets transformed into an L-1-phosphatidyl-glycerol through a phosphatidylglycerophosphatase. These 2 products combine to produce a cardiolipin and an ethanolamine. The L-1 phosphatidyl-glycerol can also interact with cardiolipin synthase resulting in a glycerol and a cardiolipin.